One subsystem of Path2Models BMID000000141980, a genome-scale metabolic model of Prevotella ruminicola (strain ATCC 19189 / JCM 8958 / 23): 3 reactions and 10 genes.
The model assigns no subsystems; reactions are grouped by the KEGG pathway of their KEGG reaction, so a group may be only a fragment of its pathway. Arrows are two-way because the pipeline did not curate directions.

- acetate + L-cysteine zwitterion ⇌ O-acetyl-L-serine zwitterion + hydrogen sulfide in the intracellular. O3-acetyl-L-serine:hydrogen-sulfide 2-amino-2-carboxyethyltransferase (EC 2.5.1.47, 2.5.1.49, 2.5.1.65, 4.2.99.8), encoded by cysK [PRU_2792] or MetaCyc_GHX6_2010_MONOMER or MetaCyc_GHX6_2713_MONOMER or MetaCyc_GHX6_2714_MONOMER. KEGG R00897.
- CoA + O-acetyl-L-serine zwitterion ⇌ acetyl-CoA(4-) + L-serine in the intracellular. acetyl-CoA:L-serine O-acetyltransferase (EC 2.3.1.30), encoded by PRU_RS15685 [PRU_1528] or PRU_RS08110 [PRU_1565] or PRU_RS13780 [PRU_2687] or MetaCyc_GHX6_1477_MONOMER or MetaCyc_GHX6_1513_MONOMER. KEGG R00586.
- CoA + O-succinyl-L-homoserinate(1-) ⇌ L-homoserine zwitterion + succinyl-CoA(5-) in the intracellular. Succinyl-CoA:L-homoserine O-succinyltransferase (EC 2.3.1.46), encoded by metA [PRU_0609]. KEGG R01777.

Subsystem: Sulfur metabolism